Path2Models BMID000000141852: Glycolysis / Gluconeogenesis
Organism: Blattabacterium sp. (Cryptocercus punctulatus) str. Cpu
19 reactions and 17 genes.
The model assigns no subsystems; reactions are grouped by the KEGG pathway of their KEGG reaction, so a group may be only a fragment of its pathway. Arrows are two-way because the pipeline did not curate directions.

1. D-fructose-1,6-bisphosphate D-glyceraldehyde-3-phosphate-lyase (glycerone-phosphate-forming) (MNXR2184_i), EC 4.1.2.13
   D-fructofuranose 1,6-bisphosphate(4-) <-> D-glyceraldehyde 3-phosphate + glycerone phosphate  (intracellular)
   Genes: BLBCPU_445

2. D-glyceraldehyde-3-phosphate:NAD+ oxidoreductase (phosphorylating) (MNXR2549_i), EC 1.2.1.12, 1.2.1.13, 1.2.1.59
   H(+) + NADH(2-) + 3-phosphonato-D-glyceroyl phosphate(4-) <-> D-glyceraldehyde 3-phosphate + NAD(+) + phosphate  (intracellular)
   Genes: BLBCPU_042

3. D-glyceraldehyde-3-phosphate aldose-ketose-isomerase (MNXR5115_i), EC 5.3.1.1
   glycerone phosphate <-> D-glyceraldehyde 3-phosphate  (intracellular)
   Genes: BLBCPU_096

4. D-glyceraldehyde-3-phosphate:NADP+ oxidoreductase (phosphorylating) (MNXR2550_i), EC 1.2.1.13, 1.2.1.59
   H(+) + 3-phosphonato-D-glyceroyl phosphate(4-) + NADPH <-> NADP(+) + D-glyceraldehyde 3-phosphate + phosphate  (intracellular)
   Genes: BLBCPU_042

5. enzyme N6-(dihydrolipoyl)lysine:NAD+ oxidoreductase (MNXR60456_i), EC 1.8.1.4
   H(+) + NADH(2-) + Enzyme N6-(lipoyl)lysine <-> dihydrolipoylprotein + NAD(+)  (intracellular)
   Genes: BLBCPU_137 or BLBCPU_205 or BLBCPU_010 or BLBCPU_556 or BLBCPU_557 or BLBCPU_090 or BLBCPU_091 or BLBCPU_414

6. acetyl-CoA:enzyme N6-(dihydrolipoyl)lysine S-acetyltransferase (MNXR15075_i), EC 2.3.1.12
   dihydrolipoylprotein + acetyl-CoA(4-) <-> CoA + [Dihydrolipoyllysine-residue acetyltransferase] S-acetyldihydrolipoyllysine  (intracellular)
   Genes: BLBCPU_090 or BLBCPU_091 or BLBCPU_137 or BLBCPU_205 or BLBCPU_414

7. R03270 (MNXR59470_i), EC 1.2.4.1
   H(+) + [Dihydrolipoyllysine-residue acetyltransferase] S-acetyldihydrolipoyllysine + Thiamine diphosphate <-> 2-Hydroxyethyl-ThPP + Enzyme N6-(lipoyl)lysine  (intracellular)
   Genes: BLBCPU_091 or BLBCPU_414 or BLBCPU_090 or BLBCPU_137 or BLBCPU_205

8. pyruvate:thiamin diphosphate acetaldehydetransferase (decarboxylating) (MNXR59103_i), EC 1.2.4.1, 2.2.1.6, 4.1.1.1
   H(+) + H(+) + pyruvate + Thiamine diphosphate <-> CO(2) + 2-Hydroxyethyl-ThPP  (intracellular)
   Genes: BLBCPU_091 or BLBCPU_414 or BLBCPU_090 or BLBCPU_137 or BLBCPU_205

9. ATP:oxaloacetate carboxy-lyase (transphosphorylating;phosphoenolpyruvate-forming) (MNXR4383_i), EC 4.1.1.49
   CO(2) + ADP + phosphoenolpyruvate <-> ATP + oxaloacetate  (intracellular)
   Genes: BLBCPU_069

10. GTP:oxaloacetate carboxy-lyase (adding GTP;phosphoenolpyruvate-forming) (MNXR55831_i), EC 4.1.1.32
   H(+) + oxaloacetate + GTP <-> CO(2) + GDP(2-) + phosphoenolpyruvate  (intracellular)
   Genes: BLBCPU_069

11. pyruvate:ferredoxin 2-oxidoreductase (CoA-acetylating) (MNXR56605_i), EC 1.2.7.-, 1.2.7.1
   H(+) + CO(2) + reduced ferredoxin + acetyl-CoA(4-) <-> CoA + oxidized ferredoxin + pyruvate  (intracellular)
   Genes: BLBCPU_090 or BLBCPU_091 or BLBCPU_137 or BLBCPU_205 or BLBCPU_414

12. ATP:pyruvate 2-O-phosphotransferase (MNXR4545_i), EC 2.7.1.40
   pyruvate + ATP <-> H(+) + ADP + phosphoenolpyruvate  (intracellular)
   Genes: BLBCPU_421

13. 2-phospho-D-glycerate hydro-lyase (phosphoenolpyruvate-forming) (MNXR1898_i), EC 4.2.1.11
   H2O + phosphoenolpyruvate <-> 2-phospho-D-glycerate  (intracellular)
   Genes: BLBCPU_255

14. 2-Phospho-D-glycerate 2,3-phosphomutase (MNXR4195_i), EC 5.4.2.1, 5.4.2.4
   3-phospho-D-glycerate <-> 2-phospho-D-glycerate  (intracellular)
   Genes: BLBCPU_222

15. ITP:oxaloacetate carboxy-lyase (adding ITP; phosphoenolpyruvate-forming) (MNXR57656_i), EC 4.1.1.32, 4.1.1.49
   H(+) + CO(2) + phosphoenolpyruvate + IDP <-> ITP(3-) + oxaloacetate  (intracellular)
   Genes: BLBCPU_069

16. D-Fructose-1,6-bisphosphate 1-phosphohydrolase (MNXR39683_i), EC 3.1.3.11
   H2O + D-fructofuranose 1,6-bisphosphate(4-) <-> beta-D-fructofuranose 6-phosphate(2-) + phosphate  (intracellular)
   Genes: BLBCPU_477

17. ATP:D-fructose-6-phosphate 1-phosphotransferase (MNXR39694_i), EC 2.7.1.11
   H(+) + D-fructofuranose 1,6-bisphosphate(4-) + ADP <-> ATP + beta-D-fructofuranose 6-phosphate(2-)  (intracellular)
   Genes: BLBCPU_477

18. ADP:D-fructose-6-phosphate 1-phosphotransferase (MNXR39702_i), EC 2.7.1.146
   H(+) + AMP + D-fructofuranose 1,6-bisphosphate(4-) <-> ADP + beta-D-fructofuranose 6-phosphate(2-)  (intracellular)
   Genes: BLBCPU_477

19. ATP:3-phospho-D-glycerate 1-phosphotransferase (MNXR4189_i), EC 2.7.2.3
   3-phosphonato-D-glyceroyl phosphate(4-) + ADP <-> 3-phospho-D-glycerate + ATP  (intracellular)
   Genes: BLBCPU_276